4-hydroxybenzoate biosynthesis III (plants) in Bacteroides caecimuris
Subsystem of I48 (AGStecher/OMM12-Resource), a genome-scale metabolic model of Bacteroides caecimuris. It holds 6 reactions and 2 genes.

1. 4-Coumarate:CoA ligase (AMP-forming), EC 6.2.1.12
   ATP + CoA + 4-Coumarate → H+ + AMP + PPi + 4-Coumaroyl-CoA  (cytosol)
   Genes: QQR15931_1

2. Caffeate:CoA ligase (AMP-forming), EC 6.2.1.12
   ATP + CoA + Caffeate → H+ + AMP + PPi + Caffeoyl-CoA  (cytosol)
   Genes: QQR15931_1

3. Ferulate:CoA ligase (AMP-forming), EC 6.2.1.34
   ATP + CoA + Ferulate → H+ + AMP + PPi + Feruloyl-CoA  (cytosol)
   Genes: QQR15931_1 or QQR16101_1

4. Sinapate:CoA ligase (AMP-forming), EC 6.2.1.12
   ATP + CoA + Sinapate → H+ + AMP + PPi + Sinapoyl-CoA  (cytosol)
   Genes: QQR15931_1

5. trans-Cinnamate:CoA ligase (AMP-forming), EC 6.2.1.12
   ATP + CoA + (E)-Cinnamate → H+ + AMP + PPi + Cinnamoyl-CoA  (cytosol)
   Genes: QQR15931_1

6. 4-coumarate:CoA ligase (AMP-forming), EC 6.2.1.12
   ATP + CoA + 5-Hydroxyferulate → AMP + PPi + 5-Hydroxyferuloyl-CoA  (cytosol)
   Genes: QQR15931_1